A KEGG organism pathway
Organism: Enterobacter hormaechei subsp. hoffmannii ECNIH3 (Prokaryotes > Bacteria > Enterobacteria > Enterobacter)
Derived from the reference map by orthology, which does not show that the pathway is active here.

[Reactions]
* L-Selenocysteine => L-Alanine + Hydrogen selenide. L-Selenocysteine + Reduced acceptor <=> Hydrogen selenide + L-Alanine + Acceptor (R03599, EC 4.4.1.16). Catalysed by cysteine desulfurase / selenocysteine lyase: ECNIH3_09095.
* Hydrogen selenide => Selenophosphoric acid. ATP + Hydrogen selenide + H2O <=> AMP + Selenophosphoric acid + Orthophosphate (R03595, EC 2.7.9.3). Catalysed by selenide, water dikinase: ECNIH3_08625.
* L-Seryl-tRNA(Sec) + Selenophosphoric acid => L-Selenocysteinyl-tRNA(Sec). L-Seryl-tRNA(Sec) + Selenophosphoric acid <=> L-Selenocysteinyl-tRNA(Sec) + Orthophosphate (R08219, EC 2.9.1.1). Catalysed by L-seryl-tRNA(Ser) seleniumtransferase: ECNIH3_02590, ECNIH3_21265.
* Selenate => Adenylyl selenate. ATP + Selenate <=> Diphosphate + Adenylyl selenate (R04929, EC 2.7.7.4). Catalysed by sulfate adenylyltransferase subunit 1: cysN (ECNIH3_17035); sulfate adenylyltransferase subunit 2: ECNIH3_17040.
* Se-Methyl-L-selenocysteine => Methaneselenol. Se-Methyl-L-selenocysteine + H2O <=> Pyruvate + Ammonia + Methaneselenol (R09366, EC 4.4.1.1). Catalysed by cystathionine gamma-lyase: ECNIH3_09120.
* L-Selenocysteine => L-Selenocystathionine. O-Phosphorylhomoserine + L-Selenocysteine <=> L-Selenocystathionine + Orthophosphate (R04944, EC 2.5.1.48). Catalysed by cystathionine gamma-synthase: ECNIH3_21515.
* L-Selenocystathionine => Selenohomocysteine. L-Selenocystathionine + H2O <=> Selenohomocysteine + Ammonia + Pyruvate (R04941, EC 4.4.1.13). Catalysed by cysteine-S-conjugate beta-lyase: ECNIH3_18320; cysteine-S-conjugate beta-lyase: ECNIH3_09525, ECNIH3_19220.
* Selenohomocysteine => L-Selenomethionine. Selenohomocysteine + 5-Methyltetrahydropteroyltri-L-glutamate <=> L-Selenomethionine + Tetrahydropteroyltri-L-glutamate (R09365, EC 2.1.1.13, 2.1.1.14). Catalysed by 5-methyltetrahydrofolate--homocysteine methyltransferase: metH (ECNIH3_01555); 5-methyltetrahydropteroyltriglutamate--homocysteine methyltransferase: ECNIH3_01175, ECNIH3_10210.
* L-Selenomethionine => Methaneselenol. L-Selenomethionine + H2O <=> Methaneselenol + Ammonia + 2-Oxobutanoate (R04770, EC 4.4.1.1). Catalysed by cystathionine gamma-lyase: ECNIH3_09120.
* L-Selenomethionine => Selenomethionyl-tRNA(Met). ATP + L-Selenomethionine + tRNA(Met) <=> AMP + Diphosphate + Selenomethionyl-tRNA(Met) (R04773, EC 6.1.1.10). Catalysed by methionyl-tRNA synthetase: metG (ECNIH3_14480).
* L-Selenocysteine => L-Selenocystathionine. O-Succinyl-L-homoserine + L-Selenocysteine <=> L-Selenocystathionine + Succinate (R04946, EC 2.5.1.48). Catalysed by cystathionine gamma-synthase: ECNIH3_21515.
* Selenite => Hydrogen selenide. Hydrogen selenide + 3 NADP+ + 3 H2O <=> Selenite + 3 NADPH + 5 H+ (R03596, EC 1.8.1.9). Catalysed by thioredoxin reductase (NADPH): ECNIH3_07400.
* Methylselenic acid => Methaneselenol. 2 NADPH + 2 H+ + Methylselenic acid <=> 2 NADP+ + 2 H2O + Methaneselenol (R09372, EC 1.8.1.9). Catalysed by thioredoxin reductase (NADPH): ECNIH3_07400.

Name of this pathway: Selenocompound metabolism - Enterobacter hormaechei subsp. hoffmannii ECNIH3
KEGG pathway ecla00450
Class: Metabolism > Metabolism of other amino acids
